Faecimonas_sp017886705_corn_gapFilled_adapted (ParkinsonLab/Chicken_microbiome): palmitate biosynthesis II (type II fatty acid synthase)
Organism: an organism or community that the file does not name
65 reactions and 4 genes.

1. Butanoate:CoA ligase (AMP-forming), EC 6.2.1.2, 6.2.1.3
   ATP + CoA + Butyrate => PPi + H+ + AMP + Butyryl-CoA  (cytosol)
   Genes: k141_183_36281_34605 or k141_199_17642_19291

2. Palmitate:CoA ligase (AMP-forming), EC 6.2.1.2, 6.2.1.3
   ATP + CoA + Palmitate => PPi + H+ + AMP + Palmitoyl-CoA  (cytosol)
   Genes: k141_183_36281_34605 or k141_199_17642_19291

3. FACOAL140(ISO), EC 6.2.1.2, 6.2.1.3
   ATP + CoA + fa1 => PPi + AMP + fa1coa  (cytosol)
   Genes: k141_183_36281_34605 or k141_199_17642_19291

4. FACOAL150(anteiso), EC 6.2.1.2, 6.2.1.3
   ATP + CoA + fa4 => PPi + AMP + fa4coa  (cytosol)
   Genes: k141_183_36281_34605 or k141_199_17642_19291

5. FACOAL150(ISO), EC 6.2.1.2, 6.2.1.3
   ATP + CoA + fa3 => PPi + AMP + fa3coa  (cytosol)
   Genes: k141_183_36281_34605 or k141_199_17642_19291

6. FACOAL160(ISO), EC 6.2.1.2, 6.2.1.3
   ATP + CoA + fa6 => PPi + AMP + fa6coa  (cytosol)
   Genes: k141_183_36281_34605 or k141_199_17642_19291

7. FACOAL170(anteiso), EC 6.2.1.2, 6.2.1.3
   ATP + CoA + fa12 => PPi + AMP + fa12coa  (cytosol)
   Genes: k141_183_36281_34605 or k141_199_17642_19291

8. FACOAL170(ISO), EC 6.2.1.2, 6.2.1.3
   ATP + CoA + fa11 => PPi + AMP + fa11coa  (cytosol)
   Genes: k141_183_36281_34605 or k141_199_17642_19291

9. Butyryl-[acyl-carrier protein]:malonyl-CoA C-acyltransferase(decarboxylating, oxoacyl- and enoyl-reducing), EC 2.3.1.85, 2.3.1.86
   H+ + NADH + But-2-enoyl-[acyl-carrier protein] => NAD + Butyryl-ACP  (cytosol)
   Genes: k141_183_36281_34605 or k141_199_17654_19330

10. butyryl-[acyl-carrier protein]:malonyl-[acyl-carrier-protein] C-acyltransferase (decarboxylating), EC 2.3.1.85, 2.3.1.86
   H+ + Butyryl-ACP + Malonyl-acyl-carrierprotein- => CO2 + 3-Oxohexanoyl-[acp] + ACP  (cytosol)
   Genes: k141_183_36281_34605 or k141_199_17654_19330

11. (3R)-3-Hydroxyhexanoyl-[acyl-carrier-protein]:NADP+ oxidoreductase, EC 2.3.1.85, 2.3.1.86
   NADP + D-3-Hydroxyhexanoyl-[acp] <=> H+ + NADPH + 3-Oxohexanoyl-[acp]  (cytosol)
   Genes: k141_183_36281_34605 or k141_199_17654_19330

12. Dodecanoyl-[acyl-carrier protein]:malonyl-CoA C-acyltransferase(decarboxylating, oxoacyl- and enoyl-reducing), EC 2.3.1.85, 2.3.1.86
   H+ + NADH + (2E)-Dodecenoyl-[acp] => NAD + Dodecanoyl-ACP  (cytosol)
   Genes: k141_183_36281_34605 or k141_199_17654_19330

13. dodecanoyl-[acyl-carrier-protein]:malonyl-[acyl-carrier-protein] C-acyltransferase (decarboxylating), EC 2.3.1.85, 2.3.1.86
   H+ + Dodecanoyl-ACP + Malonyl-acyl-carrierprotein- => CO2 + 3-oxotetradecanoyl-acp + ACP  (cytosol)
   Genes: k141_183_36281_34605 or k141_199_17654_19330

14. (3R)-3-Hydroxytetradecanoyl-[acyl-carrier-protein]:NADP+ oxidoreductase, EC 2.3.1.85, 2.3.1.86
   NADP + HMA <=> H+ + NADPH + 3-oxotetradecanoyl-acp  (cytosol)
   Genes: k141_183_36281_34605 or k141_199_17654_19330

15. Dodecanoyl-[acyl-carrier-protein] hydrolase, EC 3.1.2.21
   H2O + Dodecanoyl-ACP => H+ + ACP + ddca  (cytosol)
   Genes: k141_214_99372_101537

16. acyl-coenzyme A ligase, EC 6.2.1.2, 6.2.1.3
   ATP + CoA + ddca => PPi + H+ + AMP + Lauroyl-CoA  (cytosol)
   Genes: k141_183_36281_34605 or k141_199_17642_19291

17. (3R)-3-Hydroxybutanoyl-[acyl-carrier-protein] hydro-lyase, EC 2.3.1.85, 2.3.1.86
   D-3-Hydroxyhexanoyl-[acp] <=> H2O + (2E)-Hexenoyl-[acp]  (cytosol)
   Genes: k141_183_36281_34605 or k141_199_17654_19330

18. Hexanoyl-[acyl-carrier protein]:malonyl-CoA C-acyltransferase(decarboxylating, oxoacyl- and enoyl-reducing), EC 2.3.1.85, 2.3.1.86
   H+ + NADH + (2E)-Hexenoyl-[acp] => NAD + Hexanoyl-ACP  (cytosol)
   Genes: k141_183_36281_34605 or k141_199_17654_19330

19. hexanoyl-[acyl-carrier protein]:malonyl-[acyl-carrier-protein] C-acyltransferase (decarboxylating), EC 2.3.1.85, 2.3.1.86
   H+ + Hexanoyl-ACP + Malonyl-acyl-carrierprotein- => CO2 + 3-oxooctanoyl-acp + ACP  (cytosol)
   Genes: k141_183_36281_34605 or k141_199_17654_19330

20. (3R)-3-Hydroxyoctanoyl-[acyl-carrier-protein]:NADP+ oxidoreductase, EC 2.3.1.85, 2.3.1.86
   NADP + (R)-3-Hydroxyoctanoyl-[acyl-carrier protein] <=> H+ + NADPH + 3-oxooctanoyl-acp  (cytosol)
   Genes: k141_183_36281_34605 or k141_199_17654_19330

21. (3R)-3-Hydroxypalmitoyl-[acyl-carrier-protein] hydro-lyase, EC 2.3.1.85, 2.3.1.86
   R-3-hydroxypalmitoyl-acyl-carrierprotein- <=> H2O + (2E)-Hexadecenoyl-[acp]  (cytosol)
   Genes: k141_183_36281_34605 or k141_199_17654_19330

22. Hexadecanoyl-[acyl-carrier protein]:malonyl-CoA C-acyltransferase(decarboxylating, oxoacyl- and enoyl-reducing), EC 2.3.1.85, 2.3.1.86
   H+ + NADH + (2E)-Hexadecenoyl-[acp] => NAD + hexadecanoyl-acp  (cytosol)
   Genes: k141_183_36281_34605 or k141_199_17654_19330

23. (3R)-3-Hydroxybutanoyl-[acyl-carrier-protein] hydro-lyase, EC 2.3.1.85, 2.3.1.86
   (R)-3-Hydroxyoctanoyl-[acyl-carrier protein] => H2O + (2E)-Octenoyl-[acp]  (cytosol)
   Genes: k141_183_36281_34605 or k141_199_17654_19330

24. Octanoyl-[acyl-carrier protein]:malonyl-CoA C-acyltransferase(decarboxylating, oxoacyl- and enoyl-reducing), EC 2.3.1.85, 2.3.1.86
   H+ + NADH + (2E)-Octenoyl-[acp] => NAD + Octanoyl-ACP  (cytosol)
   Genes: k141_183_36281_34605 or k141_199_17654_19330

25. Octanoyl-[acyl-carrier protein]:malonyl-[acyl-carrier-protein] C-acyltransferase (decarboxylating), EC 2.3.1.85, 2.3.1.86
   H+ + Octanoyl-ACP + Malonyl-acyl-carrierprotein- => CO2 + 3-oxodecanoyl-acp + ACP  (cytosol)
   Genes: k141_183_36281_34605 or k141_199_17654_19330

26. (3R)-3-Hydroxydecanoyl-[acyl-carrier-protein]:NADP+ oxidoreductase, EC 2.3.1.85, 2.3.1.86
   H+ + NADPH + 3-oxodecanoyl-acp => NADP + (R)-3-Hydroxydecanoyl-[acyl-carrier protein]  (cytosol)
   Genes: k141_183_36281_34605 or k141_199_17654_19330

27. (3R)-3-Hydroxybutanoyl-[acyl-carrier-protein] hydro-lyase, EC 2.3.1.85, 2.3.1.86
   (R)-3-Hydroxydecanoyl-[acyl-carrier protein] <=> H2O + (2E)-Decenoyl-[acp]  (cytosol)
   Genes: k141_183_36281_34605 or k141_199_17654_19330

28. Decanoyl-[acyl-carrier protein]:malonyl-CoA C-acyltransferase(decarboxylating, oxoacyl- and enoyl-reducing), EC 2.3.1.85, 2.3.1.86
   H+ + NADH + (2E)-Decenoyl-[acp] => NAD + Decanoyl-ACP  (cytosol)
   Genes: k141_183_36281_34605 or k141_199_17654_19330

29. Decanoyl-[acyl-carrier protein]:malonyl-[acyl-carrier-protein] C-acyltransferase (decarboxylating), EC 2.3.1.85, 2.3.1.86
   H+ + Decanoyl-ACP + Malonyl-acyl-carrierprotein- => CO2 + 3-oxododecanoyl-acp + ACP  (cytosol)
   Genes: k141_183_36281_34605 or k141_199_17654_19330

30. (3R)-3-Hydroxydodecanoyl-[acyl-carrier-protein]:NADP+ oxidoreductase, EC 2.3.1.85, 2.3.1.86
   NADP + D-3-Hydroxydodecanoyl-[acp] <=> H+ + NADPH + 3-oxododecanoyl-acp  (cytosol)
   Genes: k141_183_36281_34605 or k141_199_17654_19330

31. fatty-acyl-ACP hydrolase, EC 3.1.2.14
   H2O + Decanoyl-ACP => H+ + ACP + Decanoate  (cytosol)

32. fatty-acid--CoA ligase (decanoate), peroxisomal, EC 6.2.1.2, 6.2.1.3
   ATP + CoA + Decanoate => PPi + H+ + AMP + Decanoyl-CoA  (cytosol)
   Genes: k141_183_36281_34605 or k141_199_17642_19291

33. fatty-acyl-ACP hydrolase, EC 3.1.2.14
   H2O + Octanoyl-ACP => H+ + ACP + octanoate  (cytosol)

34. octanoyl-CoA ligase, EC 6.2.1.2, 6.2.1.3
   ATP + CoA + octanoate => PPi + H+ + AMP + Octanoyl-CoA  (cytosol)
   Genes: k141_183_36281_34605 or k141_199_17642_19291

35. (3R)-3-Hydroxypalmitoyl-[acyl-carrier-protein] hydro-lyase, EC 2.3.1.85, 2.3.1.86
   HMA <=> H2O + (2E)-Tetradecenoyl-[acp]  (cytosol)
   Genes: k141_183_36281_34605 or k141_199_17654_19330

36. Tetradecanoyl-[acyl-carrier protein]:malonyl-CoA C-acyltransferase(decarboxylating, oxoacyl- and enoyl-reducing), EC 2.3.1.85, 2.3.1.86
   H+ + NADH + (2E)-Tetradecenoyl-[acp] => NAD + Myristoyl-ACP  (cytosol)
   Genes: k141_183_36281_34605 or k141_199_17654_19330

37. Tetradecanoyl-[acyl-carrier protein]:malonyl-[acyl-carrier-protein] C-acyltransferase (decarboxylating), EC 2.3.1.85, 2.3.1.86
   H+ + Myristoyl-ACP + Malonyl-acyl-carrierprotein- => CO2 + 3-oxohexadecanoyl-acp + ACP  (cytosol)
   Genes: k141_183_36281_34605 or k141_199_17654_19330

38. (3R)-3-Hydroxypalmitoyl-[acyl-carrier-protein]:NADP+ oxidoreductase, EC 2.3.1.85, 2.3.1.86
   NADP + R-3-hydroxypalmitoyl-acyl-carrierprotein- <=> H+ + NADPH + 3-oxohexadecanoyl-acp  (cytosol)
   Genes: k141_183_36281_34605 or k141_199_17654_19330

39. fatty-acyl-ACP hydrolase, EC 3.1.2.14
   H2O + Myristoyl-ACP => H+ + ACP + Myristic acid  (cytosol)

40. acyl-coenzyme A ligase, EC 6.2.1.2, 6.2.1.3
   ATP + CoA + Myristic acid => PPi + H+ + AMP + Myristoyl-CoA  (cytosol)
   Genes: k141_183_36281_34605 or k141_199_17642_19291

41. (3R)-3-Hydroxybutanoyl-[acyl-carrier protein]:NADP+ oxidoreductase, EC 2.3.1.85, 2.3.1.86
   NADP + (R)-3-Hydroxybutanoyl-[acyl-carrier protein] <=> H+ + NADPH + Acetoacetyl-ACP  (cytosol)
   Genes: k141_183_36281_34605 or k141_199_17654_19330

42. Acyl-[acyl-carrier-protein]:malonyl-[acyl-carrier-protein] C-acyltransferase (decarboxylating), EC 2.3.1.85, 2.3.1.86
   H+ + Malonyl-acyl-carrierprotein- + Acetyl-ACP => CO2 + Acetoacetyl-ACP + ACP  (cytosol)
   Genes: k141_183_36281_34605 or k141_199_17654_19330

43. fatty-acid-CoA ligase (decanoate transport via vectoral Co-A coupling), EC 6.2.1.2, 6.2.1.3
   ATP [cytosol] + CoA [cytosol] + H+ [extracellular space] + Decanoate [extracellular space] => PPi [cytosol] + 2 H+ [cytosol] + AMP [cytosol] + Decanoyl-CoA [cytosol]
   Genes: k141_183_36281_34605 or k141_199_17642_19291

44. fatty-acid-CoA ligase (dodecanoate transport via vectoral Co-A coupling), EC 6.2.1.2, 6.2.1.3
   ATP [cytosol] + CoA [cytosol] + H+ [extracellular space] + ddca [extracellular space] => PPi [cytosol] + 2 H+ [cytosol] + AMP [cytosol] + Lauroyl-CoA [cytosol]
   Genes: k141_183_36281_34605 or k141_199_17642_19291

45. fatty-acid-CoA ligase (tetradecanoate transport via vectoral Co-A coupling), EC 6.2.1.2, 6.2.1.3
   ATP [cytosol] + CoA [cytosol] + H+ [extracellular space] + Myristic acid [extracellular space] => PPi [cytosol] + 2 H+ [cytosol] + AMP [cytosol] + Myristoyl-CoA [cytosol]
   Genes: k141_183_36281_34605 or k141_199_17642_19291

46. fatty-acid-CoA ligase (tetradecenoate transport via vectoral Co-A coupling), EC 6.2.1.2, 6.2.1.3
   ATP [cytosol] + CoA [cytosol] + H+ [extracellular space] + tetradecenoate [extracellular space] => PPi [cytosol] + H+ [cytosol] + AMP [cytosol] + Tetradecenoyl-CoA [cytosol]
   Genes: k141_183_36281_34605 or k141_199_17642_19291

47. fatty-acid-CoA ligase (hexadecanoate transport via vectoral Co-A coupling), EC 6.2.1.2, 6.2.1.3
   ATP [cytosol] + CoA [cytosol] + H+ [extracellular space] + Palmitate [extracellular space] => PPi [cytosol] + 2 H+ [cytosol] + AMP [cytosol] + Palmitoyl-CoA [cytosol]
   Genes: k141_183_36281_34605 or k141_199_17642_19291

48. fatty-acid-CoA ligase (hexadecenoate transport via vectoral Co-A coupling), EC 6.2.1.2, 6.2.1.3
   ATP [cytosol] + CoA [cytosol] + H+ [extracellular space] + hexadecenoate [extracellular space] => PPi [cytosol] + H+ [cytosol] + AMP [cytosol] + Hexadecenoyl-CoA [cytosol]
   Genes: k141_183_36281_34605 or k141_199_17642_19291

49. fatty-acid-CoA ligase (octadecanoate transport via vectoral Co-A coupling), EC 6.2.1.2, 6.2.1.3
   ATP [cytosol] + CoA [cytosol] + H+ [extracellular space] + ocdca [extracellular space] => PPi [cytosol] + 2 H+ [cytosol] + AMP [cytosol] + strcoa [cytosol]
   Genes: k141_183_36281_34605 or k141_199_17642_19291

50. fatty-acid-CoA ligase (octadecenoate transport via vectoral Co-A coupling), EC 6.2.1.2, 6.2.1.3
   ATP [cytosol] + CoA [cytosol] + H+ [extracellular space] + octadecenoate [extracellular space] => PPi [cytosol] + H+ [cytosol] + AMP [cytosol] + Octadecenoyl-CoA [cytosol]
   Genes: k141_183_36281_34605 or k141_199_17642_19291

51. fatty-acid-CoA ligase (hexanoate transport via vectoral Co-A coupling), EC 6.2.1.2, 6.2.1.3
   ATP [cytosol] + CoA [cytosol] + H+ [extracellular space] + Hexanoate [extracellular space] => PPi [cytosol] + 2 H+ [cytosol] + AMP [cytosol] + Hexanoyl-CoA [cytosol]
   Genes: k141_183_36281_34605 or k141_199_17642_19291

52. fatty-acid-CoA ligase (octanoate transport via vectoral Co-A coupling), EC 6.2.1.2, 6.2.1.3
   ATP [cytosol] + CoA [cytosol] + H+ [extracellular space] + octanoate [extracellular space] => PPi [cytosol] + 2 H+ [cytosol] + AMP [cytosol] + Octanoyl-CoA [cytosol]
   Genes: k141_183_36281_34605 or k141_199_17642_19291

53. fatty-acid--CoA ligase (octadecynoate), EC 6.2.1.2, 6.2.1.3
   ATP + CoA + octadecynoate => PPi + AMP + Octadecynoyl-CoA  (cytosol)
   Genes: k141_183_36281_34605 or k141_199_17642_19291

54. fatty-acyl-ACP hydrolase, EC 3.1.2.14
   H2O + Octadecanoyl-ACP => H+ + ACP + ocdca  (cytosol)

55. acyl-coenzyme A ligase, EC 6.2.1.2, 6.2.1.3
   ATP + CoA + ocdca => PPi + H+ + AMP + strcoa  (cytosol)
   Genes: k141_183_36281_34605 or k141_199_17642_19291

56. fatty-acid--CoA ligase (Iso-C16:1), EC 6.2.1.2, 6.2.1.3
   ATP + CoA + Fatty acid (Iso-C16:1) <=> PPi + H+ + AMP + Iso-C16:1 CoA  (cytosol)
   Genes: k141_183_36281_34605 or k141_199_17642_19291

57. fatty-acid--CoA ligase (anteiso-C17:1), EC 6.2.1.2, 6.2.1.3
   ATP + CoA + Fatty acid (Anteiso-C17:1) <=> PPi + H+ + AMP + Anteiso-C17:1 CoA  (cytosol)
   Genes: k141_183_36281_34605 or k141_199_17642_19291

58. fatty-acid--CoA ligase (Iso-C17:1), EC 6.2.1.2, 6.2.1.3
   ATP + CoA + Fatty acid (Iso-C17:1) <=> PPi + H+ + AMP + Iso-C17:1 CoA  (cytosol)
   Genes: k141_183_36281_34605 or k141_199_17642_19291

59. fatty-acid--CoA ligase (Iso-C14:0), EC 6.2.1.2, 6.2.1.3
   ATP + CoA + fa1 => PPi + AMP + Iso-C14:0 CoA  (cytosol)
   Genes: k141_183_36281_34605 or k141_199_17642_19291

60. fatty-acid--CoA ligase (anteiso-C15:0), EC 6.2.1.2, 6.2.1.3
   ATP + CoA + fa4 => PPi + AMP + Anteiso-C15:0 CoA  (cytosol)
   Genes: k141_183_36281_34605 or k141_199_17642_19291

61. fatty-acid--CoA ligase (Iso-C15:0), EC 6.2.1.2, 6.2.1.3
   ATP + CoA + fa3 => PPi + AMP + Iso-C15:0 CoA  (cytosol)
   Genes: k141_183_36281_34605 or k141_199_17642_19291

62. fatty-acid--CoA ligase (Iso-C16:0), EC 6.2.1.2, 6.2.1.3
   ATP + CoA + fa6 => PPi + AMP + Iso-C16:0 CoA  (cytosol)
   Genes: k141_183_36281_34605 or k141_199_17642_19291

63. fatty-acid--CoA ligase (Iso-C17:0), EC 6.2.1.2, 6.2.1.3
   ATP + CoA + fa11 => PPi + AMP + Iso-C17:0 CoA  (cytosol)
   Genes: k141_183_36281_34605 or k141_199_17642_19291

64. acyl coa transferase (c18:1(c9)), EC 6.2.1.2, 6.2.1.3
   ATP + CoA + Oleate => PPi + H+ + AMP + cis-octadec-9-enoyl-coa  (cytosol)
   Genes: k141_183_36281_34605 or k141_199_17642_19291

65. RXN-9548, EC 3.1.2.14
   H2O + Stearoyl-[acyl-carrier protein] => H+ + ACP + ocdca  (cytosol)

Genes: k141_183_36281_34605, k141_199_17642_19291, k141_199_17654_19330, k141_214_99372_101537